One subsystem of R_intestinalis (behzadk/ParaGEM), a genome-scale metabolic model of an organism or community that the file does not name: 14 reactions and 3 genes.
The model file names no subsystems; reactions are grouped by the subsystem or pathway that their identifiers have in BiGG, VMH, KEGG or MetaCyc, so a group may be only a fragment of its pathway.

- Acetyl-CoA + Decanoyl CoA <-> 3-Oxododecanoyl-CoA + Coenzyme A in the cytosol. Acetyl CoA C acyltransferase  decanoyl CoA (EC 2.3.1.16), no gene assigned.
- Acetyl-CoA + Dodecanoyl CoA n C120CoA <-> 3-Oxotetradecanoyl-CoA + Coenzyme A in the cytosol. Acetyl CoA C acyltransferase  dodecanoyl CoA, no gene assigned.
- Nicotinamide adenine dinucleotide + Decanoyl CoA <-> Trans-Dec-2-enoyl-CoA + H+ + Nicotinamide adenine dinucleotide - reduced in the cytosol. Acyl CoA dehydrogenase  decanoyl CoA (EC 1.1.1, 1.3.99.3), encoded by EEV03061_1.
- Nicotinamide adenine dinucleotide + Dodecanoyl CoA n C120CoA <-> H+ + Nicotinamide adenine dinucleotide - reduced + Trans Dodec 2 enoyl CoA in the cytosol. Acyl CoA dehydrogenase  dodecanoyl CoA, encoded by EEV03061_1.
- ATP + Coenzyme A + Fatty acid (Iso-C14:0) -> AMP + Diphosphate + Iso C140 CoA in the cytosol. Fatty acid  CoA ligase  Iso C140, encoded by EEU99199_1 or EEU99206_1.
- 0.1 Palmitoyl-CoA (n-C16:0CoA) + 0.03 Tetradecanoyl-CoA (n-C14:0CoA) + 0.01 1 Acyl sn glycerol 3 phsophate + 0.07 Iso C170 CoA + 0.17 Anteiso C170 CoA + 0.01 Iso C140 CoA + 0.2 Iso C150 CoA + 0.34 Anteiso C150 CoA + 0.05 Iso C160 CoA + 0.03 Stearyl CoA n C180CoA <-> Coenzyme A + 0.01 1 2 diacyl sn glycerol 3 phosphate in the cytosol. 1 acylglycerol 3 phosphate O acyltransferase, no gene assigned.
- H2O + 0.01 1 2 diacyl sn glycerol 3 phosphate -> Phosphate + 0.01 1 2 diacylglycerol in the cytosol. Phosphatidic acid phosphatase, no gene assigned.
- 2 UDPglucose + 0.01 1 2 diacylglycerol -> 2 H+ + 2 UDP + 0.01 Diglucosyl 1 2 diacylglycerol in the cytosol. UDP glucosyltransferase  diglucosyl, no gene assigned.
- Glycerol 3-phosphate + 0.1 Palmitoyl-CoA (n-C16:0CoA) + 0.03 Tetradecanoyl-CoA (n-C14:0CoA) + 0.07 Iso C170 CoA + 0.17 Anteiso C170 CoA + 0.01 Iso C140 CoA + 0.2 Iso C150 CoA + 0.34 Anteiso C150 CoA + 0.05 Iso C160 CoA + 0.03 Stearyl CoA n C180CoA -> Coenzyme A + 0.01 1 Acyl sn glycerol 3 phsophate in the cytosol. Glycerol 3 phosphate O acyltransferase, no gene assigned.
- ATP + Coenzyme A + Fatty acid (Anteiso-C15:0) -> AMP + Diphosphate + Anteiso C150 CoA in the cytosol. Fatty acid  CoA ligase  anteiso C150, encoded by EEU99199_1 or EEU99206_1.
- ATP + Coenzyme A + Fatty acid (Iso-C15:0) -> AMP + Diphosphate + Iso C150 CoA in the cytosol. Fatty acid  CoA ligase  Iso C150, encoded by EEU99199_1 or EEU99206_1.
- ATP + Coenzyme A + Fatty acid (iso-C16:0) -> AMP + Diphosphate + Iso C160 CoA in the cytosol. Fatty acid  CoA ligase  Iso C160, encoded by EEU99199_1 or EEU99206_1.
- ATP + Coenzyme A + Fatty acid (Anteiso-C17:0) -> AMP + Diphosphate + Anteiso C170 CoA in the cytosol. Fatty acid  CoA ligase  anteiso C170, encoded by EEU99199_1 or EEU99206_1.
- ATP + Coenzyme A + Fatty acid (Iso-C17:0) -> AMP + Diphosphate + Iso C170 CoA in the cytosol. Fatty acid  CoA ligase  Iso C170, encoded by EEU99199_1 or EEU99206_1.

Genes: EEV03061_1, EEU99199_1, EEU99206_1

Subsystem: Lipids